A KEGG organism pathway
Organism: Bordetella sp. J329 (Prokaryotes > Bacteria > Betaproteobacteria > Bordetella)
Derived from the reference map by orthology, which does not show that the pathway is active here.

## Reactions
- L-Glutamate => L-Glutamyl 5-phosphate. ATP + L-Glutamate <=> ADP + L-Glutamyl 5-phosphate (R00239, EC 2.7.2.11). Catalysed by glutamate 5-kinase: CBF45_14935.
- L-Glutamyl 5-phosphate => L-Glutamate 5-semialdehyde. L-Glutamate 5-semialdehyde + Orthophosphate + NADP+ <=> L-Glutamyl 5-phosphate + NADPH + H+ (R03313, EC 1.2.1.41). Catalysed by glutamate-5-semialdehyde dehydrogenase: CBF45_13355.

This pathway is Carbapenem biosynthesis - Bordetella sp. J329.
KEGG pathway boj00332
Class: Metabolism > Biosynthesis of other secondary metabolites
